Nicotinate and nicotinamide metabolism in Saccharomyces cerevisiae S288C
Subsystem of The Consensus Genome-Scale Metabolic Model of Yeast (hongzhonglu/digital_cell_course), a genome-scale metabolic model of Saccharomyces cerevisiae S288C. It holds 17 reactions and 19 genes.

- CMP + H2O -> cytidine + phosphate in the cytoplasm. 5'-nucleotidase (CMP) (EC 3.1.3.-), encoded by PHM8 [YER037W] or SDT1 [YGL224C]. PMID 11934891, 23670538.
- H2O + UMP -> phosphate + uridine in the cytoplasm. 5'-nucleotidase (UMP) (EC 3.1.3.-), encoded by PHM8 [YER037W] or SDT1 [YGL224C]. PMID 11934891, 23670538.
- H2O + NAD -> AMP + 2 H+ + NMN in the peroxisome. NAD diphosphatase (EC 3.6.1.22), encoded by NPY1 [YGL067W].
- H2O + NAD -> ADP-ribose + H+ + nicotinamide in the nucleus. NAD nucleosidase nuclear (EC 3.5.1.-), encoded by SIR2 [YDL042C] or HST4 [YDR191W] or HST1 [YOL068C] or HST3 [YOR025W] or HST2 [YPL015C]. PMID 17482543.
- ATP + deamido-NAD(+) + H2O + L-glutamine <-> AMP + diphosphate + H+ + L-glutamate + NAD in the nucleus. NAD synthase (EC 6.3.5.1), encoded by QNS1 [YHR074W]. PMID 12771147.
- ATP + NADH -> ADP + H+ + NADPH in the cytoplasm. NADH kinase (EC 2.7.1.23, 2.7.1.86), encoded by YEF1 [YEL041W] or UTR1 [YJR049C]. PMID 15978040.
- ATP + H+ + nicotinate + PRPP -> ADP + diphosphate + nicotinic acid D-ribonucleotide + phosphate in the mitochondrion. NAPRtase (EC 6.3.4.21), encoded by NPT1 [YOR209C].
- H2O + nicotinamide -> ammonium + nicotinate in the cytoplasm. nicotinamidase (EC 3.5.1.19), encoded by PNC1 [YGL037C].
- ATP + H+ + nicotinate + PRPP -> ADP + diphosphate + nicotinic acid D-ribonucleotide + phosphate in the cytoplasm. NAPRtase (EC 6.3.4.21), encoded by NPT1 [YOR209C].
- ATP + H+ + nicotinic acid D-ribonucleotide -> deamido-NAD(+) + diphosphate in the cytoplasm. nicotinate-nucleotide adenylyltransferase (EC 2.7.7.1, 2.7.7.18), encoded by NMA2 [YGR010W] or NMA1 [YLR328W]. PMID 15078171.
- ATP + deamido-NAD(+) + H2O + L-glutamine -> AMP + diphosphate + H+ + L-glutamate + NAD in the cytoplasm. NAD synthase (EC 6.3.5.1), encoded by QNS1 [YHR074W]. PMID 12771147.
- nicotinamide + S-adenosyl-L-methionine -> 1-methylnicotinamide + S-adenosyl-L-homocysteine in the cytoplasm. nicotinamide N-methyltransferase (EC 2.1.1.-), encoded by NNT1 [YLR285W]. PMID 12736687.
- 2 H+ + PRPP + quinolinate -> CO2 + diphosphate + nicotinic acid D-ribonucleotide in the cytoplasm. nicotinate-nucleotide diphosphorylase (carboxylating) (EC 2.4.2.19), encoded by BNA6 [YFR047C].
- 2 H+ + PRPP + quinolinate -> CO2 + diphosphate + nicotinic acid D-ribonucleotide in the mitochondrion. nicotinate-nucleotide diphosphorylase (carboxylating) (EC 2.4.2.19), encoded by BNA6 [YFR047C].
- ATP + nicotinamide riboside -> ADP + H+ + NMN in the cytoplasm. ribosylnicotinamide kinase (EC 2.7.1.173, 2.7.1.22), encoded by NRK1 [YNL129W]. PMID 15137942.
- ATP + H+ + NMN -> diphosphate + NAD in the cytoplasm. nicotinamide-nucleotide adenylyltransferase (EC 2.7.7.1, 2.7.7.18), encoded by POF1 [YCL047C] or NMA1 [YLR328W]. PMID 15078171.
- H2O + deamido-NAD(+) -> AMP + 2 H+ + nicotinic acid D-ribonucleotide in the peroxisome. deamino-NAD diphosphatase (EC 3.6.1.22), encoded by NPY1 [YGL067W]. New rxns from databases curation (PR #304)